KBase model GCF_000063605.1: Cysteine and methionine metabolism
Organism: Mycoplasmopsis agalactiae PG2
5 reactions and 2 genes.
The model file names no subsystems; reactions are grouped by the subsystem or pathway that their identifiers have in BiGG, VMH, KEGG or MetaCyc, so a group may be only a fragment of its pathway.

1. L-Cysteine hydrogen-sulfide-lyase (deaminating; pyruvate-forming), EC 4.1.99.1, 4.4.1.1, 4.4.1.28
   NH3 + Pyruvate + H+ + H2S → H2O + L-Cysteine  (cytosol)

2. 5-Methyltetrahydrofolate:L-homocysteine S-methyltransferase, EC 2.1.1.13
   Homocysteine + 5-Methyltetrahydrofolate → L-Methionine + Tetrahydrofolate  (cytosol)

3. ATP:L-methionine S-adenosyltransferase, EC 2.5.1.6
   H2O + ATP + L-Methionine → Phosphate + PPi + S-Adenosyl-L-methionine + H+  (cytosol)
   Genes: metK [MAG_RS02960]

4. L-methionine:oxidized-thioredoxin S-oxidoreductase, EC 1.8.4.13, 1.8.4.14
   H2O + L-Methionine + trdox ⇌ L-Methionine S-oxide + trdrd  (cytosol)
   Genes: MAG_RS01635

5. S-adenosyl-L-methionine methylthioadenosine-lyase (1-aminocyclopropane-1-carboxylate-forming), EC 4.4.1.14
   H+ + 5-Methylthioadenosine + 1-Aminocyclopropane-1-carboxylate → S-Adenosyl-L-methionine  (cytosol)

Genes: metK, MAG_RS01635